akk_GCF_018847015.1 (Zhangjyfree/fast-mic-manuscript): TCA cycle I (prokaryotic)
Organism: an organism or community that the file does not name
31 reactions and 11 genes.

1. (S)-malate:NAD+ oxidoreductase (rxn00248_c0), EC 1.1.1.37
   NAD + L-Malate <-> H+ + NADH + Oxaloacetate  (cytosol)
   Genes: NZ_CP072018_1_345

2. acetyl-CoA:oxaloacetate C-acetyltransferase (thioester-hydrolysing) (rxn00256_c0), EC 2.3.3.3, 2.3.3.16, 2.3.3.1
   H2O + Acetyl-CoA + Oxaloacetate -> H+ + CoA + Citrate  (cytosol)
   Genes: NZ_CP072018_1_175

3. citrate hydroxymutase (rxn00973_c0), EC 4.2.1.3
   Citrate <-> Isocitrate  (cytosol)
   Genes: NZ_CP072018_1_884

4. Isocitrate:NADP+ oxidoreductase (decarboxylating) (rxn00198_c0), EC 1.1.1.42
   NADP + Isocitrate -> CO2 + NADPH + 2-Oxoglutarate  (cytosol)
   Genes: NZ_CP072018_1_2255

5. 2-Oxoglutarate dehydrogenase complex (rxn08094_c0), EC 1.2.4.2
   NAD + CoA + 2-Oxoglutarate -> CO2 + NADH + Succinyl-CoA  (cytosol)
   Genes: NZ_CP072018_1_2086 or NZ_CP072018_1_2087 or NZ_CP072018_1_46

6. Succinate:CoA ligase (ADP-forming) (rxn00285_c0), EC 6.2.1.5
   ATP + CoA + Succinate <-> Phosphate + ADP + Succinyl-CoA  (cytosol)
   Genes: NZ_CP072018_1_2132 and NZ_CP072018_1_2133

7. Isocitrate:NADP+ oxidoreductase (decarboxylating) (rxn01387_c0), EC 1.1.1.42
   NADP + Isocitrate <-> H+ + NADPH + Oxalosuccinate  (cytosol)
   Genes: NZ_CP072018_1_2255

8. oxalosuccinate carboxy-lyase (2-oxoglutarate-forming) (rxn00199_c0), EC 1.1.1.42
   H+ + Oxalosuccinate -> CO2 + 2-Oxoglutarate  (cytosol)
   Genes: NZ_CP072018_1_2255

9. Isocitrate:NADP+ oxidoreductase (rxn15278_c0), EC 1.1.1.42
   NADP + D-threo-Isocitric acid <-> H+ + NADPH + Oxalosuccinate  (cytosol)
   Genes: NZ_CP072018_1_2255

10. Isocitrate:NADP+ oxidoreductase (rxn15279_c0), EC 1.1.1.42
   NADP + D-erythro-Isocitric acid <-> H+ + NADPH + Oxalosuccinate  (cytosol)
   Genes: NZ_CP072018_1_2255

11. isocitrate hydro-lyase (cis-aconitate-forming) (rxn01388_c0), EC 4.2.1.3
   Isocitrate <-> H2O + cis-Aconitate  (cytosol)
   Genes: NZ_CP072018_1_884

12. citrate hydro-lyase (cis-aconitate-forming) (rxn00974_c0), EC 4.2.1.3
   Citrate <-> H2O + cis-Aconitate  (cytosol)
   Genes: NZ_CP072018_1_884

13. isocitrate hydro-lyase (cis-aconitate-forming) (rxn15280_c0), EC 4.2.1.3
   D-threo-Isocitric acid <-> H2O + cis-Aconitate  (cytosol)
   Genes: NZ_CP072018_1_884

14. isocitrate hydro-lyase (cis-aconitate-forming) (rxn15281_c0), EC 4.2.1.3
   D-erythro-Isocitric acid <-> H2O + cis-Aconitate  (cytosol)
   Genes: NZ_CP072018_1_884

15. citrate hydroxymutase (rxn15171_c0), EC 4.2.1.3
   Citrate <-> D-threo-Isocitric acid  (cytosol)
   Genes: NZ_CP072018_1_884

16. Isocitrate:NADP+ oxidoreductase (decarboxylating) (rxn15022_c0), EC 1.1.1.42
   NADP + D-threo-Isocitric acid -> CO2 + NADPH + 2-Oxoglutarate  (cytosol)
   Genes: NZ_CP072018_1_2255

17. citrate hydroxymutase (rxn15172_c0), EC 4.2.1.3
   Citrate <-> D-erythro-Isocitric acid  (cytosol)
   Genes: NZ_CP072018_1_884

18. Isocitrate:NADP+ oxidoreductase (decarboxylating) (rxn15023_c0), EC 1.1.1.42
   NADP + D-erythro-Isocitric acid -> CO2 + NADPH + 2-Oxoglutarate  (cytosol)
   Genes: NZ_CP072018_1_2255

19. (S)-Malate:oxygen oxidoreductase (rxn00264_c0), EC 1.1.5.4
   O2 + L-Malate -> H2O2 + Oxaloacetate  (cytosol)

20. (S)-malate hydro-lyase (fumarate-forming) (rxn00799_c0), EC 4.2.1.2
   L-Malate <-> H2O + Fumarate  (cytosol)
   Genes: NZ_CP072018_1_2157

21. fumarate reductase (rxn08527_c0), EC 1.3.5.1
   Fumarate + Menaquinol 8 -> Succinate + Menaquinone 8  (cytosol)
   Genes: NZ_CP072018_1_1247

22. fumarate reductase complex (i.e. FRD, involved in anaerobic respiration, repressed in aerobic respiration) (rxn09272_c0), EC 1.3.5.1
   Succinate + Ubiquinone-8 -> Fumarate + Ubiquinol-8  (cytosol)
   Genes: NZ_CP072018_1_1247

23. fumarate reductase (rxn08528_c0), EC 1.3.5.1
   Fumarate + 2-Demethylmenaquinol 8 -> Succinate + 2-Demethylmenaquinone 8  (cytosol)
   Genes: NZ_CP072018_1_1247

24. Succinic dehydrogenase (rxn09417_c0), EC 1.3.5.1
   Succinate + Ubiquinone-6 -> Fumarate + Ubiquinol-6  (cytosol)
   Genes: NZ_CP072018_1_1247

25. fumarate reductase (rxn10619_c0), EC 1.3.5.1
   Fumarate + Menaquinol6 -> Succinate + Menaquinone6  (cytosol)
   Genes: NZ_CP072018_1_1247

26. succinate dehydrogenase (menaquinol 7:0 proton) (rxn13706_c0), EC 1.3.5.1
   Fumarate [cytosol] + mql7 [extracellular space] <-> Succinate [cytosol] + Menaquinone 7 [extracellular space]
   Genes: NZ_CP072018_1_1247

27. MDH4 (rxn10985_c0), EC 1.1.5.4
   L-Malate + Menaquinone6 -> Oxaloacetate + Menaquinol6  (cytosol)

28. succinate dehydrogenase (methylmenaquinol 7: 0proton) (rxn13707_c0), EC 1.3.5.1
   Fumarate [cytosol] + methymenaquinol 7 [extracellular space] -> Succinate [cytosol] + methylmenaquinone 7 [extracellular space]
   Genes: NZ_CP072018_1_1247

29. Malate dehydrogenase (menaquinone 8 as acceptor) (rxn08901_c0), EC 1.1.5.4
   L-Malate + Menaquinone 8 -> Oxaloacetate + Menaquinol 8  (cytosol)

30. Itaconate:CoA ligase (ADP-forming) (rxn01731_c0), EC 6.2.1.5
   H+ + ATP + CoA + Itaconate <-> Phosphate + ADP + Itaconyl-CoA  (cytosol)
   Genes: NZ_CP072018_1_2132 and NZ_CP072018_1_2133

31. FAD-dependent malate dehydrogenase (rxn08900_c0), EC 1.1.5.4
   L-Malate + Ubiquinone-8 -> Oxaloacetate + Ubiquinol-8  (cytosol)

Genes: NZ_CP072018_1_2255, NZ_CP072018_1_345, NZ_CP072018_1_175, NZ_CP072018_1_2132, NZ_CP072018_1_2133, NZ_CP072018_1_2157, NZ_CP072018_1_884, NZ_CP072018_1_2086, NZ_CP072018_1_2087, NZ_CP072018_1_46, NZ_CP072018_1_1247